# Biosynthesis of cofactors - Geobacter sp. SVR (part 2 of 2)
KEGG pathway gev01240
Organism: Geobacter sp. SVR (Prokaryotes > Bacteria > Thermodesulfobacteriota > Geobacter)
Derived from the reference map by orthology, which does not show that the pathway is active here.

Cobalamin biosynthesis, aerobic, uroporphyrinogen III => precorrin 2 => cobyrinate a,c-diamide (module M00925, partly present)
5) Precorrin 4 => Precorrin 5. S-Adenosyl-L-methionine + Precorrin 4 <=> S-Adenosyl-L-homocysteine + Precorrin 5 (R05181, EC 2.1.1.133). Catalysed by precorrin-4/cobalt-precorrin-4 C11-methyltransferase: cbiF.
6) Precorrin 5 => Precorrin 6X. Reaction R05219. No gene is listed for this step.
7) Precorrin 6X => Precorrin 6Y. Reaction R05150. No gene is listed for this step.
8) Precorrin 6Y => Precorrin 8X. 2 S-Adenosyl-L-methionine + Precorrin 6Y <=> 2 S-Adenosyl-L-homocysteine + Precorrin 8X + CO2 (R05149, EC 2.1.1.132). Catalysed by precorrin-6B C5,15-methyltransferase / cobalt-precorrin-6B C5,C15-methyltransferase: cbiET.
9) Precorrin 8X <=> Hydrogenobyrinate (R05177, EC 5.4.99.61). Catalysed by precorrin-8X/cobalt-precorrin-8 methylmutase: cbiC.
10) Hydrogenobyrinate => Hydrogenobyrinate a,c diamide. Hydrogenobyrinate + 2 L-Glutamine + 2 ATP + 2 H2O <=> Hydrogenobyrinate a,c diamide + 2 Orthophosphate + 2 L-Glutamate + 2 ADP (R05224, EC 6.3.5.9). Catalysed by cobyrinic acid a,c-diamide synthase: cbiA.
11) Hydrogenobyrinate a,c diamide => Cob(II)yrinate a,c diamide. Hydrogenobyrinate a,c diamide + Cobalt ion + ATP + H2O <=> Cob(II)yrinate a,c diamide + Orthophosphate + ADP + H+ (R05227, EC 6.6.1.2). Catalysed by cobaltochelatase CobS: GSVR_01490.

De novo pyrimidine biosynthesis, glutamine (+ PRPP) => UMP (module M00051, partly present)
1) L-Glutamine => Carbamoyl phosphate. 2 ATP + L-Glutamine + HCO3- + H2O <=> 2 ADP + Orthophosphate + L-Glutamate + Carbamoyl phosphate (R00575, EC 6.3.5.5). Catalysed by carbamoyl-phosphate synthase large subunit: carB (GSVR_22550), GSVR_29500; carbamoyl-phosphate synthase small subunit: carA (GSVR_22590).
2) Carbamoyl phosphate => N-Carbamoyl-L-aspartate. Carbamoyl phosphate + L-Aspartate <=> Orthophosphate + N-Carbamoyl-L-aspartate (R01397, EC 2.1.3.2). Catalysed by aspartate carbamoyltransferase catalytic subunit: pyrB (GSVR_22610).
3) N-Carbamoyl-L-aspartate => (S)-Dihydroorotate. (S)-Dihydroorotate + H2O <=> N-Carbamoyl-L-aspartate (R01993, EC 3.5.2.3). Catalysed by dihydroorotase: pyrC (GSVR_22600).
4) (S)-Dihydroorotate => Orotate. (S)-Dihydroorotate + NAD+ <=> Orotate + H+ + NADH (R01869, EC 1.3.1.14). Catalysed by dihydroorotate dehydrogenase electron transfer subunit: pyrK (GSVR_17200); dihydroorotate dehydrogenase (NAD+) catalytic subunit: pyrD (GSVR_17210).
5) Orotate + 5-Phospho-alpha-D-ribose 1-diphosphate => Orotidine 5'-phosphate. Orotidine 5'-phosphate + Diphosphate <=> Orotate + 5-Phospho-alpha-D-ribose 1-diphosphate (R01870, EC 2.4.2.10). Catalysed by orotate phosphoribosyltransferase: pyrE (GSVR_29750).
6) Orotidine 5'-phosphate => UMP. Orotidine 5'-phosphate <=> UMP + CO2 (R00965, EC 4.1.1.23). Catalysed by orotidine-5'-phosphate decarboxylase: pyrF (GSVR_22980).

Thiamine biosynthesis, prokaryotes, AIR (+ DXP/tyrosine) => TMP/TPP (module M00127, partly present)
1) Sulfur-carrier protein => Adenylyl-[sulfur-carrier protein]. Reaction R07459. No gene is listed for this step.
2) Adenylyl-[sulfur-carrier protein] => Thiocarboxy-[sulfur-carrier protein]. Reaction R07461. No gene is listed for this step.
3) New starting compound: L-Tyrosine => Iminoglycine. Reaction R10246. No gene is listed for this step.
4) 1-Deoxy-D-xylulose 5-phosphate + Iminoglycine + Thiocarboxy-[sulfur-carrier protein] => 2-[(2R,5Z)-2-Carboxy-4-methylthiazol-5(2H)-ylidene]ethyl phosphate. 1-Deoxy-D-xylulose 5-phosphate + Iminoglycine + Thiocarboxy-[sulfur-carrier protein] <=> 2-[(2R,5Z)-2-Carboxy-4-methylthiazol-5(2H)-ylidene]ethyl phosphate + Sulfur-carrier protein + 2 H2O (R10247, EC 2.8.1.10). Catalysed by thiazole synthase: thiG (GSVR_40130).
5) 2-[(2R,5Z)-2-Carboxy-4-methylthiazol-5(2H)-ylidene]ethyl phosphate => 2-(2-Carboxy-4-methylthiazol-5-yl)ethyl phosphate. Reaction R09977. No gene is listed for this step.
6) New starting compound: Aminoimidazole ribotide => 4-Amino-2-methyl-5-(phosphooxymethyl)pyrimidine. Aminoimidazole ribotide + S-Adenosyl-L-methionine <=> 4-Amino-2-methyl-5-(phosphooxymethyl)pyrimidine + 5'-Deoxyadenosine + L-Methionine + Formate + CO (R03472, EC 4.1.99.17). Catalysed by phosphomethylpyrimidine synthase: thiC-1 (GSVR_34150).
7) 4-Amino-2-methyl-5-(phosphooxymethyl)pyrimidine => 4-Amino-5-hydroxymethyl-2-methylpyrimidine diphosphate. ATP + 4-Amino-2-methyl-5-(phosphooxymethyl)pyrimidine <=> ADP + 4-Amino-5-hydroxymethyl-2-methylpyrimidine diphosphate (R04509, EC 2.7.4.7). Catalysed by hydroxymethylpyrimidine kinase / phosphomethylpyrimidine kinase / thiamine-phosphate diphosphorylase: thiDE (GSVR_34140).
8) 4-Amino-5-hydroxymethyl-2-methylpyrimidine diphosphate + 2-(2-Carboxy-4-methylthiazol-5-yl)ethyl phosphate => Thiamin monophosphate. 4-Amino-5-hydroxymethyl-2-methylpyrimidine diphosphate + 2-(2-Carboxy-4-methylthiazol-5-yl)ethyl phosphate <=> Thiamin monophosphate + Diphosphate + CO2 (R10712, EC 2.5.1.3). Catalysed by thiamine-phosphate pyrophosphorylase: thiE (GSVR_40120); hydroxymethylpyrimidine kinase / phosphomethylpyrimidine kinase / thiamine-phosphate diphosphorylase: thiDE.
9) Thiamin monophosphate => Thiamin diphosphate. ATP + Thiamin monophosphate <=> ADP + Thiamin diphosphate (R00617, EC 2.7.4.16). Catalysed by thiamine-monophosphate kinase: thiL (GSVR_34190).

Molybdenum cofactor biosynthesis, GTP => molybdenum cofactor (module M00880, partly present)
1) GTP => (8S)-3',8-Cyclo-7,8-dihydroguanosine 5'-triphosphate. GTP + S-Adenosyl-L-methionine + Reduced acceptor <=> (8S)-3',8-Cyclo-7,8-dihydroguanosine 5'-triphosphate + 5'-Deoxyadenosine + L-Methionine + Acceptor (R09394, EC 4.1.99.22). Catalysed by GTP 3',8-cyclase: moaA_1 (GSVR_01730), moaA_2 (GSVR_02660), moaA_3 (GSVR_26900).
2) (8S)-3',8-Cyclo-7,8-dihydroguanosine 5'-triphosphate => Precursor Z. (8S)-3',8-Cyclo-7,8-dihydroguanosine 5'-triphosphate + H2O <=> Precursor Z + Diphosphate (R11372, EC 4.6.1.17). Catalysed by cyclic pyranopterin monophosphate synthase: moaC (GSVR_39560).
3) Precursor Z => Molybdopterin. Precursor Z + 2 Thiocarboxy-[sulfur-carrier protein] <=> Molybdopterin + 2 Sulfur-carrier protein (R09395, EC 2.8.1.12). Catalysed by molybdopterin synthase catalytic subunit: moaE (GSVR_08180).
4) Molybdopterin => Adenylated molybdopterin. Reaction R09726. No gene is listed for this step.
5) Adenylated molybdopterin => Molybdoenzyme molybdenum cofactor. Adenylated molybdopterin + Molybdate <=> Molybdoenzyme molybdenum cofactor + AMP + H2O (R09735, EC 2.10.1.1). Catalysed by molybdopterin molybdotransferase: moeA_1 (GSVR_01740), moeA_2 (GSVR_02670), moeA_3 (GSVR_03710).

C1-unit interconversion, prokaryotes (module M00140, partly present)
1) Tetrahydrofolate => 5,10-Methylenetetrahydrofolate. 5,10-Methylenetetrahydrofolate + Glycine + H2O <=> Tetrahydrofolate + L-Serine (R00945, EC 2.1.2.1). Catalysed by glycine hydroxymethyltransferase: glyA (GSVR_22280).
2) 5,10-Methylenetetrahydrofolate <=> 5,10-Methenyltetrahydrofolate. 5,10-Methylenetetrahydrofolate + NADP+ <=> 5,10-Methenyltetrahydrofolate + NADPH (R01220, EC 1.5.1.5). Catalysed by methylenetetrahydrofolate dehydrogenase (NADP+) / methenyltetrahydrofolate cyclohydrolase: folD2 (GSVR_04470).
3) 5,10-Methenyltetrahydrofolate <=> 10-Formyltetrahydrofolate. 5,10-Methenyltetrahydrofolate + H2O <=> 10-Formyltetrahydrofolate + H+ (R01655, EC 3.5.4.9). Catalysed by methylenetetrahydrofolate dehydrogenase (NADP+) / methenyltetrahydrofolate cyclohydrolase: folD2.
4) 10-Formyltetrahydrofolate => Tetrahydrofolate. Reaction R00943. No gene is listed for this step.

Biotin biosynthesis, pimeloyl-ACP/CoA => biotin (module M00123, partly present)
1) Pimeloyl-[acyl-carrier protein] => 8-Amino-7-oxononanoate. Reaction R10124. No gene is listed for this step.
2) New starting compound: Pimeloyl-CoA => 8-Amino-7-oxononanoate. Reaction R03210. No gene is listed for this step.
3) 8-Amino-7-oxononanoate => 7,8-Diaminononanoate. S-Adenosyl-L-methionine + 8-Amino-7-oxononanoate <=> S-Adenosyl-4-methylthio-2-oxobutanoate + 7,8-Diaminononanoate (R03231, EC 2.6.1.62). Catalysed by adenosylmethionine---8-amino-7-oxononanoate aminotransferase: bioA (GSVR_15610).
4) 7,8-Diaminononanoate => Dethiobiotin. ATP + 7,8-Diaminononanoate + CO2 <=> ADP + Orthophosphate + Dethiobiotin (R03182, EC 6.3.3.3). Catalysed by dethiobiotin synthetase: bioD (GSVR_14920).
5) Dethiobiotin => Biotin. Dethiobiotin + Sulfur donor + 2 S-Adenosyl-L-methionine + 2 e- + 2 H+ <=> Biotin + 2 L-Methionine + 2 5'-Deoxyadenosine (R01078, EC 2.8.1.6). Catalysed by biotin synthase: bioB (GSVR_14910).

Lipoic acid biosynthesis, plants and bacteria, octanoyl-ACP => dihydrolipoyl-E2/H (module M00881, partly present)
1) Octanoyl-[acp] => [Lipoyl-carrier protein E2]-N6-octanoyl-L-lysine. Reaction R12427. No gene is listed for this step.
2) [Lipoyl-carrier protein E2]-N6-octanoyl-L-lysine => Enzyme N6-(dihydrolipoyl)lysine. [Lipoyl-carrier protein E2]-N6-octanoyl-L-lysine + [Fe-S] cluster scaffold protein carrying a [4Fe-4S]2+ cluster + 2 S-Adenosyl-L-methionine + 2 Reduced [2Fe-2S] ferredoxin + 8 H+ <=> Enzyme N6-(dihydrolipoyl)lysine + [Fe-S] cluster scaffold protein + 2 Hydrogen sulfide + 4 Fe2+ + 2 L-Methionine + 2 5'-Deoxyadenosine + 2 Oxidized [2Fe-2S] ferredoxin (R12423, EC 2.8.1.8). Catalysed by lipoyl synthase: lipA (GSVR_29120).
3) From the substrate of step 1: Octanoyl-[acp] => [Glycine cleavage system H]-N6-octanoyl-L-lysine. Octanoyl-[acp] + Glycine cleavage system H <=> [Glycine cleavage system H]-N6-octanoyl-L-lysine + Acyl-carrier protein (R12428, EC 2.3.1.181). Catalysed by lipoyl(octanoyl) transferase: lplA (GSVR_29130).
4) [Glycine cleavage system H]-N6-octanoyl-L-lysine => Dihydrolipoylprotein. [Glycine cleavage system H]-N6-octanoyl-L-lysine + [Fe-S] cluster scaffold protein carrying a [4Fe-4S]2+ cluster + 2 S-Adenosyl-L-methionine + 2 Reduced [2Fe-2S] ferredoxin + 8 H+ <=> Dihydrolipoylprotein + [Fe-S] cluster scaffold protein + 2 Hydrogen sulfide + 4 Fe2+ + 2 L-Methionine + 2 5'-Deoxyadenosine + 2 Oxidized [2Fe-2S] ferredoxin (R12424, EC 2.8.1.8). Catalysed by lipoyl synthase: lipA.

Further reactions
Demethylmenaquinol => Menaquinol. Demethylmenaquinol + S-Adenosyl-L-methionine <=> Menaquinol + S-Adenosyl-L-homocysteine (R09736, EC 2.1.1.163). Catalysed by demethylmenaquinone methyltransferase / 2-methoxy-6-polyprenyl-1,4-benzoquinol methylase: ubiE (GSVR_34470).
4-Hydroxybenzoate + all-trans-Polyprenyl diphosphate => 4-Hydroxy-3-polyprenylbenzoate. all-trans-Polyprenyl diphosphate + 4-Hydroxybenzoate <=> 4-Hydroxy-3-polyprenylbenzoate + Diphosphate (R05000, EC 2.5.1.39). Catalysed by 4-hydroxybenzoate polyprenyltransferase: GSVR_00560.
4-Hydroxy-3-polyprenylbenzoate => 2-Polyprenylphenol. 2-Polyprenylphenol + CO2 <=> 4-Hydroxy-3-polyprenylbenzoate (R04985, EC 4.1.1.98). Catalysed by 4-hydroxy-3-polyprenylbenzoate decarboxylase: GSVR_00550, GSVR_25550; flavin prenyltransferase: ubiX (GSVR_00570).
2-Methoxy-6-all-trans-polyprenyl-1,4-benzoquinol => 5-Methoxy-2-methyl-3-(all-trans-polyprenyl)benzene-1,4-diol. S-Adenosyl-L-methionine + 2-Methoxy-6-all-trans-polyprenyl-1,4-benzoquinol <=> S-Adenosyl-L-homocysteine + 5-Methoxy-2-methyl-3-(all-trans-polyprenyl)benzene-1,4-diol (R09737, EC 2.1.1.201). Catalysed by demethylmenaquinone methyltransferase / 2-methoxy-6-polyprenyl-1,4-benzoquinol methylase: ubiE.
D-Fructose 6-phosphate => D-Mannose 6-phosphate. D-Mannose 6-phosphate <=> D-Fructose 6-phosphate (R00772, EC 5.3.1.8). Catalysed by mannose-6-phosphate isomerase: GSVR_20810.
6-(Hydroxymethyl)-7,8-dihydropterin => Dihydropteroate. 6-(Hydroxymethyl)-7,8-dihydropterin + 4-Aminobenzoate <=> Dihydropteroate + H2O (R03066, EC 2.5.1.15). Catalysed by dihydropteroate synthase: GSVR_28140.
6-Hydroxymethyl-7,8-dihydropterin diphosphate => Dihydropteroate. 6-Hydroxymethyl-7,8-dihydropterin diphosphate + 4-Aminobenzoate <=> Diphosphate + Dihydropteroate (R03067, EC 2.5.1.15). Catalysed by dihydropteroate synthase: GSVR_28140.
Dihydropteroate => Dihydrofolate. ATP + Dihydropteroate + L-Glutamate <=> ADP + Orthophosphate + Dihydrofolate (R02237, EC 6.3.2.12, 6.3.2.17). Catalysed by dihydrofolate synthase / folylpolyglutamate synthase: folC (GSVR_12910).
Dihydrofolate <=> Tetrahydrofolate. Tetrahydrofolate + NAD+ <=> Dihydrofolate + NADH + H+ (R00936, EC 1.5.1.3). Catalysed by dihydrofolate reductase: folA (GSVR_29510).
Dihydrofolate <=> Tetrahydrofolate. Tetrahydrofolate + NADP+ <=> Dihydrofolate + NADPH + H+ (R00939, EC 1.5.1.3). Catalysed by dihydrofolate reductase: folA.
D-Glucose 1-phosphate => UDP-glucose. UTP + D-Glucose 1-phosphate <=> Diphosphate + UDP-glucose (R00289, EC 2.7.7.9). Catalysed by UTP--glucose-1-phosphate uridylyltransferase: galU (GSVR_04480).
UDP-glucose => UDP-glucuronate. UDP-glucose + H2O + 2 NAD+ <=> UDP-glucuronate + 2 NADH + 2 H+ (R00286, EC 1.1.1.22). Catalysed by UDPglucose 6-dehydrogenase: ugd (GSVR_12350).
O-Phospho-4-hydroxy-L-threonine => 2-Amino-3-oxo-4-phosphonooxybutyrate. O-Phospho-4-hydroxy-L-threonine + NAD+ <=> 2-Amino-3-oxo-4-phosphonooxybutyrate + NADH + H+ (R05681, EC 1.1.1.262). Catalysed by 4-hydroxythreonine-4-phosphate dehydrogenase: pdxA (GSVR_06710).
2-Amino-3-oxo-4-phosphonooxybutyrate => 3-Amino-2-oxopropyl phosphate. 2-Amino-3-oxo-4-phosphonooxybutyrate <=> 3-Amino-2-oxopropyl phosphate + CO2 (R07406, EC 1.1.1.262). Catalysed by 4-hydroxythreonine-4-phosphate dehydrogenase: pdxA.
3-Amino-2-oxopropyl phosphate => Pyridoxine phosphate. 3-Amino-2-oxopropyl phosphate + 1-Deoxy-D-xylulose 5-phosphate <=> Pyridoxine phosphate + Orthophosphate + 2 H2O (R05838, EC 2.6.99.2). Catalysed by pyridoxine 5-phosphate synthase: pdxJ (GSVR_28170).
Thiamin monophosphate => Thiamine. Thiamin monophosphate + H2O <=> Thiamine + Orthophosphate (R02135, EC 3.1.3.1). Catalysed by alkaline phosphatase: GSVR_16870.
8-Amino-7-(carboxyamino)nonanoate => Dethiobiotin. 8-Amino-7-(carboxyamino)nonanoate + ATP <=> Dethiobiotin + ADP + Orthophosphate (R12934, EC 6.3.3.3). Catalysed by dethiobiotin synthetase: bioD.
Fe-coproporphyrin III => Heme. Fe-coproporphyrin III + 2 S-Adenosyl-L-methionine <=> Heme + 2 CO2 + 2 5'-Deoxyadenosine + 2 L-Methionine (R12002, EC 1.3.98.6). Catalysed by AdoMet-dependent heme synthase: GSVR_37920.
7,8-Dihydroneopterin 3'-triphosphate => 7,8-Dihydroneopterin. 7,8-Dihydroneopterin 3'-triphosphate + 3 H2O <=> 7,8-Dihydroneopterin + 3 Orthophosphate (R04620, EC 3.1.3.1). Catalysed by alkaline phosphatase: GSVR_16870.
Chorismate => 4-Amino-4-deoxychorismate. Chorismate + L-Glutamine <=> 4-Amino-4-deoxychorismate + L-Glutamate (R01716, EC 2.6.1.85). Catalysed by para-aminobenzoate synthetase / 4-amino-4-deoxychorismate lyase: GSVR_35320.
4-Amino-4-deoxychorismate => 4-Aminobenzoate. 4-Amino-4-deoxychorismate <=> 4-Aminobenzoate + Pyruvate (R05553, EC 4.1.3.38). Catalysed by para-aminobenzoate synthetase / 4-amino-4-deoxychorismate lyase: GSVR_35320.
Phylloquinone => Phylloquinol. Phylloquinone + NADH + H+ <=> Phylloquinol + NAD+ (R03816, EC 1.6.5.2). Catalysed by NAD(P)H dehydrogenase (quinone): GSVR_14110.
Heme => Heme O. Heme + H2O + trans,trans-Farnesyl diphosphate <=> Heme O + Diphosphate (R07411, EC 2.5.1.141). Catalysed by heme o synthase: ctaB (GSVR_36290).
GTP => 7,8-Dihydroneopterin 3'-triphosphate. GTP + H2O <=> 7,8-Dihydroneopterin 3'-triphosphate + Formate (R00424, EC 3.5.4.16). Catalysed by GTP cyclohydrolase IB: folE2 (GSVR_06370).
7,8-Dihydroneopterin 3'-triphosphate => 6-Pyruvoyltetrahydropterin. 7,8-Dihydroneopterin 3'-triphosphate <=> 6-Pyruvoyltetrahydropterin + Triphosphate (R04286, EC 4.2.3.12). Catalysed by 6-pyruvoyltetrahydropterin/6-carboxytetrahydropterin synthase: queD (GSVR_23170).
4-Methyl-5-(2-phosphooxyethyl)thiazole + 4-Amino-5-hydroxymethyl-2-methylpyrimidine diphosphate => Thiamin monophosphate. 4-Amino-5-hydroxymethyl-2-methylpyrimidine diphosphate + 4-Methyl-5-(2-phosphooxyethyl)thiazole <=> Diphosphate + Thiamin monophosphate (R03223, EC 2.5.1.3). Catalysed by thiamine-phosphate pyrophosphorylase: thiE; hydroxymethylpyrimidine kinase / phosphomethylpyrimidine kinase / thiamine-phosphate diphosphorylase: thiDE.
Menaquinone => Menaquinol. Menaquinone + H+ + NADH <=> Menaquinol + NAD+ (R02964, EC 1.6.5.2). Catalysed by NAD(P)H dehydrogenase (quinone): GSVR_14110.
NAD+ => NADP+. ATP + NAD+ <=> ADP + NADP+ (R00104, EC 2.7.1.23). Catalysed by NAD+ kinase: nadK (GSVR_29410).
6-Hydroxymethyl-7,8-dihydropterin diphosphate => N-[(7,8-Dihydropterin-6-yl)methyl]-4-(beta-D-ribofuranosyl)aniline 5'-phosphate. 6-Hydroxymethyl-7,8-dihydropterin diphosphate + 4-(beta-D-Ribofuranosyl)aniline 5'-phosphate <=> N-[(7,8-Dihydropterin-6-yl)methyl]-4-(beta-D-ribofuranosyl)aniline 5'-phosphate + Diphosphate (R10339, EC 2.5.1.105). Catalysed by 7,8-dihydropterin-6-yl-methyl-4-(beta-D-ribofuranosyl)aminobenzene 5'-phosphate synthase: GSVR_43910.
Dihydrofolate <=> Folate. Dihydrofolate + NAD+ <=> Folate + NADH + H+ (R02235, EC 1.5.1.3). Catalysed by dihydrofolate reductase: folA.
Folate => Tetrahydrofolate. Tetrahydrofolate + 2 NAD+ <=> Folate + 2 NADH + 2 H+ (R00937, EC 1.5.1.3). Catalysed by dihydrofolate reductase: folA.
Tetrahydrofolate <=> THF-L-glutamate. ATP + Tetrahydrofolate + L-Glutamate <=> ADP + Orthophosphate + THF-L-glutamate (R00942, EC 6.3.2.17). Catalysed by dihydrofolate synthase / folylpolyglutamate synthase: folC.
Folate => Tetrahydrofolate. Tetrahydrofolate + 2 NADP+ <=> Folate + 2 NADPH + 2 H+ (R00940, EC 1.5.1.3). Catalysed by dihydrofolate reductase: folA.
Dihydrofolate <=> Folate. Dihydrofolate + NADP+ <=> Folate + NADPH + H+ (R02236, EC 1.5.1.3). Catalysed by dihydrofolate reductase: folA.
UDP-glucuronate <=> UDP-D-galacturonate (R01385, EC 5.1.3.6). Catalysed by UDP-glucuronate 4-epimerase: uge_1 (GSVR_07280), uge_2 (GSVR_33050).
4-Amino-5-hydroxymethyl-2-methylpyrimidine => 4-Amino-2-methyl-5-(phosphooxymethyl)pyrimidine. ATP + 4-Amino-5-hydroxymethyl-2-methylpyrimidine <=> ADP + 4-Amino-2-methyl-5-(phosphooxymethyl)pyrimidine (R03471, EC 2.7.1.49). Catalysed by hydroxymethylpyrimidine kinase / phosphomethylpyrimidine kinase / thiamine-phosphate diphosphorylase: thiDE.
Enzyme N6-(dihydrolipoyl)lysine <=> Enzyme N6-(lipoyl)lysine. Enzyme N6-(dihydrolipoyl)lysine + NAD+ <=> Enzyme N6-(lipoyl)lysine + NADH + H+ (R07618, EC 1.8.1.4). Catalysed by dihydrolipoyl dehydrogenase: lpdA-1 (GSVR_18120).
L-Methionine => S-Adenosyl-L-methionine. Orthophosphate + Diphosphate + S-Adenosyl-L-methionine <=> ATP + L-Methionine + H2O (R00177, EC 2.5.1.6). Catalysed by S-adenosylmethionine synthetase: metK (GSVR_42080).
Nicotinamide => Nicotinate. Nicotinamide + H2O <=> Nicotinate + Ammonia (R01268, EC 3.5.1.19). Catalysed by nicotinamidase/pyrazinamidase: GSVR_08690.
Nicotinate => Nicotinate D-ribonucleotide. Nicotinate D-ribonucleotide + Diphosphate + ADP + Orthophosphate <=> Nicotinate + 5-Phospho-alpha-D-ribose 1-diphosphate + ATP + H2O + H+ (R01724, EC 6.3.4.21). Catalysed by nicotinate phosphoribosyltransferase: GSVR_08680.
Cob(I)alamin => Cobamide coenzyme. ATP + Cob(I)alamin <=> Triphosphate + Cobamide coenzyme (R01492, EC 2.5.1.17). Catalysed by cob(I)alamin adenosyltransferase: GSVR_31160, cobA.
L-Cysteine => [Enzyme]-S-sulfanylcysteine. [Enzyme]-cysteine + L-Cysteine <=> [Enzyme]-S-sulfanylcysteine + L-Alanine (R07460, EC 2.8.1.7). Catalysed by cysteine desulfurase: iscS (GSVR_09510), dndA (GSVR_15130), nifS-1 (GSVR_25760).
7,8-Dihydrobiopterin => Tetrahydrobiopterin. Tetrahydrobiopterin + NADP+ <=> 7,8-Dihydrobiopterin + NADPH + H+ (R11765, EC 1.5.1.3). Catalysed by dihydrofolate reductase: folA.
THF-polyglutamate <=> THF-polyglutamate. ATP + THF-polyglutamate(n) + L-Glutamate <=> ADP + Orthophosphate + THF-polyglutamate(n+1) (R04241, EC 6.3.2.17). Catalysed by dihydrofolate synthase / folylpolyglutamate synthase: folC.

Other genes on the map
folK (GSVR_00480): (GenBank) 2-amino-4-hydroxy-6-hydroxymethyldihydropteridine diphosphokinase [K00950; EC 2.7.6.3]

Modules complete in this genome
Adenine ribonucleotide biosynthesis, IMP => ADP,ATP (M00049)
Pyrimidine ribonucleotide biosynthesis, UMP => UDP/UTP,CDP/CTP (M00052)
NAD biosynthesis, aspartate => quinolinate => NAD (M00115)
Pantothenate biosynthesis, valine/L-aspartate => pantothenate (M00119)
Coenzyme A biosynthesis, pantothenate => CoA (M00120)
Cobalamin biosynthesis, cobyrinate a,c-diamide => cobalamin (M00122)
Pimeloyl-ACP biosynthesis, BioC-BioH pathway, malonyl-ACP => pimeloyl-ACP (M00572)
Menaquinone biosynthesis, futalosine pathway (M00930)
